E_siraeum (behzadk/ParaGEM), a genome-scale metabolic model of an organism or community that the file does not name: subsystems with one or two reactions
The model file names no subsystems; reactions are grouped by the subsystem or pathway that their identifiers have in BiGG, VMH, KEGG or MetaCyc, so a group may be only a fragment of its pathway.

1. Acetyl-CoA synthase (propionate), EC 6.2.1.17
   ATP + CoA + Propionate (n-C3:0) → AMP + Propanoyl-CoA + Diphosphate  (cytosol)
   Genes: EDS00180_1
2. Propionyl-CoA carboxylase, EC 6.4.1.3
   ATP + Bicarbonate + Propanoyl-CoA → ADP + H+ + (S)-Methylmalonyl-CoA + Phosphate  (cytosol)
   Genes: EDR99575_1
Subsystem: Propanoate metabolism

1. 4 amino 5 hydroxymethyl 2 methylpyrimidine synthetase
   5-amino-1-(5-phospho-D-ribosyl)imidazole + H2O → 4-Amino-5-hydroxymethyl-2-methylpyrimidine + Glycolaldehyde + 0.5 O2 + Phosphate  (cytosol)
Subsystem: Coenzymes and prosthetic groups

1. Phosphoribosylaminoimidazole carboxylase, EC 4.1.1.21
   5-amino-1-(5-phospho-D-ribosyl)imidazole + CO2 ⇌ 5-amino-1-(5-phospho-D-ribosyl)imidazole-4-carboxylate + H+  (cytosol)
   Genes: EDR99759_1
Subsystem: IMP Biosynthesis

1. Aldehyde dehydrogenase (indole-3-acetaldehyde, NAD), EC 1.2.1.3
   H2O + NAD+ + Indole 3 acetaldehyde → 2 H+ + NADH + Indole 3 acetate  (cytosol)
2. Tryptophan transaminase, EC 2.6.1.27
   2-Oxoglutarate + L-Tryptophan ⇌ L-Glutamate + Indolepyruvate  (cytosol)
   Genes: EDR99904_1 or EDS00283_1
Subsystem: Tryptophan metabolism

1. Allantoin transport in via proton symport
   Allantoin [extracellular space] + H+ [extracellular space] ⇌ Allantoin [cytosol] + H+ [cytosol]
2. Deoxyguanosine kinase, EC 2.7.1.113, 2.7.1.145, 2.7.1.74
   ATP + Deoxyguanosine → ADP + DGMP + H+  (cytosol)
Subsystem: Purine metabolism

1. Adenosine 5'-phosphosulfate reductase;, EC 1.8.4.10
   Adenosine 5'-phosphosulfate + Reduced thioredoxin → AMP + 2 H+ + Sulfite + Oxidized thioredoxin  (cytosol)
2. Thiosulfate Reductase, EC 2.8.1.3
   2 Reduced glutathione + Thiosulfate ⇌ Oxidized glutathione + Hydrogen sulfide + Sulfite  (cytosol)
Subsystem: Sulfur metabolism

1. L-arginine transport via ABC system, EC 3.6.3.21
   ATP [cytosol] + H2O [cytosol] + L-Arginine [extracellular space] → ADP [cytosol] + L-Arginine [cytosol] + H+ [cytosol] + Phosphate [cytosol]
   Genes: EDS00818_1 and EDS01903_1 and EDS01905_1
Subsystem: ATP-driven transport

1. Benzoate CoA ligase, EC 6.2.1.25
   ATP + CoA + 4 H+ + Benzoate → AMP + Diphosphate + Benzoyl-CoA  (cytosol)
2. Benzoylsuccinyl-CoA thiolase
   CoA + 4 H+ + O-Succinylbenzoyl-CoA ⇌ Succinyl-CoA + Benzoyl-CoA  (cytosol)
Subsystem: Aromatic Compound degradation

1. Betaine-aldehyde dehydrogenase, EC 1.2.1.8
   Betaine aldehyde + H2O + NAD+ → Glycine betaine + 2 H+ + NADH  (cytosol)
Subsystem: Glycine, serine and threonine metabolism

1. Beta-glucosidase, EC 3.2.1.74
   H2O + Cellobiose → 2 D-Glucose  (cytosol)
   Genes: EDS00092_1 or EDS01557_1
2. Alpha glucosidase, EC 3.2.1.20
   H2O + Maltose → 2 D-Glucose  (cytosol)
   Genes: EDR99914_1 or EDS00262_1
Subsystem: Starch and sucrose metabolism

1. Catechol 2 3 dioxygenase, EC 1.13.11.2
   O2 + Catechol → 2-Hydroxymuconate semialdehyde  (cytosol)
2. 2 hydroxymuconic semi aldehyde, EC 3.7.1.9
   H2O + 2-Hydroxymuconate semialdehyde → Formate + 2 H+ + 2-Oxopent-4-enoate  (cytosol)
Subsystem: Aromatic Compounds Degradation, Toluene Pathway

1. Cellobiose phosphorylase, EC 2.4.1.20
   Phosphate + Cellobiose ⇌ D-Glucose 1-phosphate + D-Glucose  (cytosol)
   Genes: EDS01796_1
2. Endoglucanase (beta-1,4 glc) (extracellular)
   124 H2O + Celluose (n=500 repeating units, beta-1,4 glc) → 125 Cellulose (n=4 repeating units)  (extracellular space)
   Genes: EDS01371_1
Subsystem: Cellulose Metabolism

1. Choline dehydrogenase, EC 1.1.1.1
   Choline + NAD+ → Betaine aldehyde + H+ + NADH  (cytosol)
   Genes: EDS01968_1
Subsystem: Other Amino Acid Metabolism

1. 2-dehydro-3-deoxy-D-gluconate transport via proton symport, reversible
   2-Dehydro-3-deoxy-D-gluconate [extracellular space] + H+ [extracellular space] ⇌ 2-Dehydro-3-deoxy-D-gluconate [cytosol] + H+ [cytosol]
Subsystem: Secondary transporters

1. D Lysine2 oxoglutarate aminotransferase
   2-Oxoglutarate + D-Lysine ⇌ D-Glutamate + 6-Amino-2-oxohexanoate  (cytosol)
2. D Lysinepyruvate aminotransferase
   Pyruvate + D-Lysine ⇌ D-Alanine + 6-Amino-2-oxohexanoate  (cytosol)
Subsystem: Lysine metabolism

1. Fatty acid  CoA ligase  tetradecanoate
   ATP + CoA + Tetradecanoate (n-C14:0) → AMP + Diphosphate + Tetradecanoyl-CoA (n-C14:0CoA)  (cytosol)
2. Fatty acid  CoA ligase  octadecanoate, EC 6.2.1.3
   ATP + CoA + Octadecanoate (n-C18:0) → AMP + Diphosphate + Stearyl CoA n C180CoA  (cytosol)
Subsystem: Fatty Acid Degradation

1. Fatty acid  CoA ligase  hexadecenoate
   ATP + CoA + Hexadecenoate (n-C16:1) → AMP + Hexadecenoyl-CoA (n-C16:1CoA) + Diphosphate  (cytosol)
Subsystem: Fatty acid activation

1. Fatty acid oxidation (n-C16:0)
   ATP + 8 CoA + 7 FAD + 7 H2O + Hexadecanoate (n-C16:0) + 7 NAD+ → 8 Acetyl-CoA + AMP + 7 FADH2 + 7 H+ + 7 NADH + Diphosphate  (cytosol)
2. Fatty acid synthase  n C140, EC 2.3.1.85
   Dodecanoate (n-C12:0) + 3 H+ + Malonyl-CoA + 2 NADPH → CO2 + CoA + H2O + 2 NADP+ + Tetradecanoate (n-C14:0)  (cytosol)
Subsystem: Fatty Acid Metabolism

1. D Fructose 1 phosphate D glyceraldehyde 3 phosphate lyase, EC 4.1.2.13
   D-Fructose 1-phosphate ⇌ Dihydroxyacetone phosphate + D-Glyceraldehyde  (cytosol)
   Genes: EDS01534_1
Subsystem: Fructose and mannose metabolism

1. Glycerol-3-phosphate cytidylyltransferase, EC 2.7.7.39
   CTP + Glycerol 3-phosphate + H+ → Diphosphate + CDPglycerol  (cytosol)
   Genes: EDS01847_1
Subsystem: Teichoic acid biosynthesis

1. Galactose 1 phosphate uridylyltransferase, EC 2.7.7.64
   Alpha-D-Galactose 1-phosphate + H+ + UTP ⇌ Diphosphate + UDPgalactose  (cytosol)
   Genes: EDS01108_1
2. Raffinose galactohydrolase, EC 3.2.1.22
   H2O + Raffinose → D-Galactose + Sucrose  (cytosol)
   Genes: EDS00984_1
Subsystem: Galactose metabolism

1. 4-aminobutyrate/glutamate antiport
   4-Aminobutanoate [cytosol] + L-Glutamate [extracellular space] ⇌ L-Glutamate [cytosol] + 4-Aminobutanoate [extracellular space]
Subsystem: Putative Transporters

1. Glycogen hydrolysis by samylases
   1124 H2O + Glycogen (n=1500 repeat units) (glc alpha 1,4/6 glc) → 750 D-Glucose + 375 Maltose  (extracellular space)
   Genes: EDS00652_1
Subsystem: Glycogen Metabolism

1. Hydroxylamine reductase, EC 1.7.99.1
   2 H+ + NADH + Hydroxylamine → H2O + NAD+ + Ammonium  (cytosol)
   Genes: EDS00060_1
Subsystem: Nitrite metabolism

1. HCO3 equilibration reaction, EC 4.2.1.1
   CO2 + H2O ⇌ H+ + Bicarbonate  (cytosol)
   Genes: none (spontaneous)
Subsystem: Butanoate metabolism

1. Alpha N arabinofuranosidase
   3 H2O + Alpha L Arabinan → 3 L-Arabinose  (extracellular space)
   Genes: EDS01355_1
2. Methyl cis aconitase
   2-Methylcitrate ⇌ Methylisocitrate  (cytosol)
Subsystem: Carbohydrates and related molecules

1. Laminaribiase
   H2O + Laminaribiose → 2 D-Glucose  (cytosol)
   Genes: EDS00092_1 or EDS01557_1
Subsystem: Laminarine Metabolism

1. Nicotinate-mononucleotide adenylyltransferase, EC 6.3.5.1
   ATP + Deamino-NAD+ + L-Glutamine + H2O → AMP + L-Glutamate + H+ + NAD+ + Diphosphate  (cytosol)
   Genes: EDR99616_1
Subsystem: NAD Metabolism

1. NAPRTase, EC 2.4.2.11
   H+ + Nicotinate + 5-Phospho-alpha-D-ribose 1-diphosphate → Nicotinate D-ribonucleotide + Diphosphate  (cytosol)
   Genes: EDS00360_1
Subsystem: Nicotinate and nicotinamide metabolism

1. Nucleoside-triphosphatase (ATP), EC 3.6.4.9
   ATP + H2O → ADP + H+ + Phosphate  (cytosol)
   Genes: EDR99479_1 or EDS00389_1 or EDS00838_1
2. ATP maintenance requirement, EC 3.6.1.15, 3.6.1.3, 3.6.1.5
   ATP + H2O → ADP + H+ + Phosphate  (cytosol)
   Genes: none (spontaneous)
Subsystem: Biomass and maintenance functions

1. Nitrite Reductase (hydroxylamine forming)
   5 H+ + Nitrite + 2 Ferredoxin (reduced form 4:2) → H2O + 2 Ferredoxin (oxidized form 4:2) + Hydroxylamine  (cytosol)
Subsystem: Nitrate Reduction Pathway

1. PABB, EC 2.6.1.85
   Chorismate + Ammonium → 4-amino-4-deoxychorismate + H2O  (cytosol)
Subsystem: Folate biosynthesis

1. Phenylacetic acid transport via outer membrane porin
   Phenylacetic acid [extracellular space] ⇌ Phenylacetic acid [periplasm]
   Genes: EDS00898_1
Subsystem: Aromatic Acid Breakdown

1. Pyruvate dehydrogenase (lipoamide), EC 1.2.4.1
   H+ + Pyruvate + Lipoamide → CO2 + S-Acetyldihydrolipoamide  (cytosol)
   Genes: EDR99810_1
2. Pyruvate dehydrogenase (dihydrolipoamide) reversible, EC 2.3.1.12
   CoA + S-Acetyldihydrolipoamide ⇌ Acetyl-CoA + Dihydrolipoamide  (cytosol)
Subsystem: Gluconeogenesis

1. Pyruvate dehydrogenase (dihydrolipoamide dehydrogenase) reversible, EC 1.8.1.4
   NAD+ + Dihydrolipoamide → H+ + NADH + Lipoamide  (cytosol)
   Genes: EDR99810_1
Subsystem: TCA cycle

1. Pyruvate,phosphate dikinase., EC 2.7.9.1
   ATP + Phosphate + Pyruvate → AMP + H+ + Phosphoenolpyruvate + Diphosphate  (cytosol)
   Genes: EDR99920_1
Subsystem: Central Metabolism

1. Polyphosphate kinase
   ATP + Diphosphate → ADP + Inorganic triphosphate  (cytosol)
   Genes: EDS01372_1
Subsystem: Respiration

1. Phosphoribosylaminoimidazole synthetase, EC 6.3.3.1
   ATP + 2-(Formamido)-N1-(5-phospho-D-ribosyl)acetamidine → ADP + 5-amino-1-(5-phospho-D-ribosyl)imidazole + H+ + Phosphate  (cytosol)
   Genes: EDR99763_1
Subsystem: Nucleotides and nucleic acids

1. Pyridoxal oxidase, EC 1.4.3.5
   2 Hydrogen peroxide + Pyridoxamine → 2 H2O + Ammonium + 0.5 O2 + Pyridoxal  (cytosol)
Subsystem: Pyridoxine Metabolism

1. Raffinose hydrolyzing enzyme, EC 3.2.1.26
   H2O + Raffinose → D-Fructose + Melibiose  (cytosol)
   Genes: EDR99748_1
Subsystem: Raffinose Metabolism

1. Raffinose hydrolase, EC 3.2.1.26
   H2O + Raffinose → D-Fructose + Melibiose  (periplasm)
   Genes: EDR99748_1
Subsystem: Alternate Carbon source

1. Succinyl-coA reductase (NADPH), EC 1.2.1.76
   H+ + NADPH + Succinyl-CoA ⇌ CoA + NADP+ + Succinic semialdehyde  (cytosol)
Subsystem: Oxidoreduction of electron transfer metabolites

1. Thiaminase, EC 3.5.99.2
   H2O + Thiamin → 4-Amino-5-hydroxymethyl-2-methylpyrimidine + 4-Methyl-5-(2-hydroxyethyl)-thiazole + H+  (cytosol)
Subsystem: Thiamine metabolism